Glutathione metabolism in an organism or community that the file does not name
Subsystem of gapfilled_cpd00220_c0 (C-CoMP-STC/GEM-mit1002), a genome-scale metabolic model of an organism or community that the file does not name. It holds 6 reactions and 17 genes.
The model file names no subsystems; reactions are grouped by the subsystem or pathway that their identifiers have in BiGG, VMH, KEGG or MetaCyc, so a group may be only a fragment of its pathway.

- ATP + Glycine + gamma-Glutamylcysteine → ADP + Phosphate + GSH + H+ in the cytosol. gamma-L-Glutamyl-L-cysteine:glycine ligase (ADP-forming) (EC 6.3.2.3), encoded by 2952 or 136.
- H2O2 + 2 GSH → 2 H2O + Oxidized glutathione in the cytosol. Glutathione:hydrogen-peroxide oxidoreductase (EC 1.11.1.9), encoded by 2177 or 1896.
- NADP + 2 GSH ⇌ NADPH + H+ + Oxidized glutathione in the cytosol. glutathione:NADP+ oxidoreductase (EC 1.6.4.2, 1.8.1.7), encoded by 3519.
- H2O + GSH ⇌ L-Glutamate + Cys-Gly in the cytosol. glutathione gamma-glutamylaminopeptidase (EC 2.3.2.2, 3.4.19.13), encoded by 521 or 1529 or 2173 or 402.
- ATP + L-Glutamate + L-Cysteine → ADP + Phosphate + H+ + gamma-Glutamylcysteine in the cytosol. L-Glutamate:L-cysteine gamma-ligase (ADP-forming) (EC 6.3.2.2), encoded by 1187.
- H2O + Cys-Gly ⇌ Glycine + L-Cysteine in the cytosol. L-cysteinylglycine dipeptidase (EC 3.4.11.1, 3.4.11.2, 3.4.11.23), encoded by 1614 or 1614 or 3567 or 2371 or 1948 or 977 or 3092 or 3178.